Purine metabolism - Vibrio sp. MA40-2
KEGG pathway via00230
Organism: Vibrio sp. MA40-2
Genes are placed on KEGG's reference pathway by orthology. The organism may not use every step.
Only part of this genome's gene assignments is listed here.
Class: Metabolism > Nucleotide metabolism

Reactions
5-Phospho-alpha-D-ribose 1-diphosphate + L-Glutamine => 5-Phosphoribosylamine. 5-Phosphoribosylamine + Diphosphate + L-Glutamate <=> L-Glutamine + 5-Phospho-alpha-D-ribose 1-diphosphate + H2O (R01072, EC 2.4.2.14). Catalysed by amidophosphoribosyltransferase: purF (ACLKML_07775).
5'-Phosphoribosyl-N-formylglycinamide => 2-(Formamido)-N1-(5'-phosphoribosyl)acetamidine. ATP + 5'-Phosphoribosyl-N-formylglycinamide + L-Glutamine + H2O <=> ADP + Orthophosphate + 2-(Formamido)-N1-(5'-phosphoribosyl)acetamidine + L-Glutamate (R04463, EC 6.3.5.3). Catalysed by phosphoribosylformylglycinamidine synthase: purL (ACLKML_08770).
2-(Formamido)-N1-(5'-phosphoribosyl)acetamidine => Aminoimidazole ribotide. ATP + 2-(Formamido)-N1-(5'-phosphoribosyl)acetamidine <=> ADP + Orthophosphate + Aminoimidazole ribotide (R04208, EC 6.3.3.1). Catalysed by phosphoribosylformylglycinamidine cyclo-ligase: purM (ACLKML_08400).
1-(5'-Phosphoribosyl)-5-amino-4-imidazolecarboxamide => 1-(5'-Phosphoribosyl)-5-formamido-4-imidazolecarboxamide. 10-Formyltetrahydrofolate + 1-(5'-Phosphoribosyl)-5-amino-4-imidazolecarboxamide <=> Tetrahydrofolate + 1-(5'-Phosphoribosyl)-5-formamido-4-imidazolecarboxamide (R04560, EC 2.1.2.3). Catalysed by phosphoribosylaminoimidazolecarboxamide formyltransferase / IMP cyclohydrolase: purH (ACLKML_12765).
1-(5'-Phosphoribosyl)-5-formamido-4-imidazolecarboxamide <=> IMP. IMP + H2O <=> 1-(5'-Phosphoribosyl)-5-formamido-4-imidazolecarboxamide (R01127, EC 3.5.4.10). Catalysed by phosphoribosylaminoimidazolecarboxamide formyltransferase / IMP cyclohydrolase: purH.
Xanthosine 5'-phosphate => GMP. ATP + Xanthosine 5'-phosphate + Ammonia <=> AMP + Diphosphate + GMP (R01230, EC 6.3.5.2). Catalysed by GMP synthase (glutamine-hydrolysing): guaA (ACLKML_09110).
Xanthosine 5'-phosphate => GMP. ATP + Xanthosine 5'-phosphate + L-Glutamine + H2O <=> AMP + Diphosphate + GMP + L-Glutamate (R01231, EC 6.3.5.2). Catalysed by GMP synthase (glutamine-hydrolysing): guaA.
1-(5'-Phosphoribosyl)-5-amino-4-imidazolecarboxamide <=> 5-Amino-4-imidazolecarboxyamide. 1-(5'-Phosphoribosyl)-5-amino-4-imidazolecarboxamide + Diphosphate <=> 5-Amino-4-imidazolecarboxyamide + 5-Phospho-alpha-D-ribose 1-diphosphate (R04378, EC 2.4.2.7). Catalysed by adenine phosphoribosyltransferase: apt (ACLKML_07760).
Hypoxanthine => IMP. IMP + Diphosphate <=> Hypoxanthine + 5-Phospho-alpha-D-ribose 1-diphosphate (R01132, EC 2.4.2.8). Catalysed by hypoxanthine phosphoribosyltransferase: hpt (ACLKML_14425).
AMP <=> Adenine. AMP + Diphosphate <=> Adenine + 5-Phospho-alpha-D-ribose 1-diphosphate (R00190, EC 2.4.2.7). Catalysed by adenine phosphoribosyltransferase: apt.
Xanthine => Xanthosine 5'-phosphate. Xanthosine 5'-phosphate + Diphosphate <=> Xanthine + 5-Phospho-alpha-D-ribose 1-diphosphate (R02142, EC 2.4.2.8). Catalysed by hypoxanthine phosphoribosyltransferase: hpt.
ATP => dATP. ATP + Formate <=> dATP + CO2 + H2O (R11634, EC 1.1.98.6). Catalysed by ribonucleoside-triphosphate reductase (formate): nrdD (ACLKML_01485).
Guanine => GMP. GMP + Diphosphate <=> Guanine + 5-Phospho-alpha-D-ribose 1-diphosphate (R01229, EC 2.4.2.8). Catalysed by hypoxanthine phosphoribosyltransferase: hpt.
GTP => dGTP. GTP + Formate <=> dGTP + CO2 + H2O (R11633, EC 1.1.98.6). Catalysed by ribonucleoside-triphosphate reductase (formate): nrdD.
alpha-D-Ribose 1-phosphate <=> D-Ribose 5-phosphate (R01057, EC 5.4.2.2). Catalysed by phosphoglucomutase: pgm (ACLKML_15805).
Sulfate => Adenylyl sulfate. ATP + Sulfate <=> Diphosphate + Adenylyl sulfate (R00529, EC 2.7.7.4). Catalysed by sulfate adenylyltransferase subunit 2: cysD (ACLKML_02440).
